Pathway: Arginine and proline metabolism - Pseudomonas sp. AN-1
KEGG pathway psao00330
Organism: Pseudomonas sp. AN-1 (Prokaryotes > Bacteria > other Gammaproteobacteria > Pseudomonas)
Projected from a reference pathway through KEGG orthologs, so not all of it need apply to this organism.
Only part of this genome's gene assignments is listed here.
Class: Metabolism > Amino acid metabolism

## Arginine succinyltransferase pathway, arginine => glutamate (module M00879, complete in this genome)
1. L-Arginine => N2-Succinyl-L-arginine. Succinyl-CoA + L-Arginine <=> CoA + N2-Succinyl-L-arginine (R00832, EC 2.3.1.109). Catalysed by arginine N-succinyltransferase: astA (SK095_09710), aruF (SK095_09715).
2. N2-Succinyl-L-arginine => N2-Succinyl-L-ornithine. N2-Succinyl-L-arginine + 2 H2O <=> N2-Succinyl-L-ornithine + CO2 + 2 Ammonia (R04189, EC 3.5.3.23). Catalysed by succinylarginine dihydrolase: astB (SK095_09700).
3. N2-Succinyl-L-ornithine => N-Succinyl-L-glutamate 5-semialdehyde. N2-Succinyl-L-ornithine + 2-Oxoglutarate <=> N-Succinyl-L-glutamate 5-semialdehyde + L-Glutamate (R04217, EC 2.6.1.81). Catalysed by succinylornithine aminotransferase: SK095_09720.
4. N-Succinyl-L-glutamate 5-semialdehyde => N-Succinyl-L-glutamate. N-Succinyl-L-glutamate 5-semialdehyde + NAD+ + H2O <=> N-Succinyl-L-glutamate + NADH + H+ (R05049, EC 1.2.1.71). Catalysed by succinylglutamic semialdehyde dehydrogenase: astD (SK095_09705).
5. N-Succinyl-L-glutamate => L-Glutamate. N-Succinyl-L-glutamate + H2O <=> L-Glutamate + Succinate (R00411, EC 3.5.1.96). Catalysed by succinylglutamate desuccinylase: astE (SK095_09690).

## Proline biosynthesis, glutamate => proline (module M00015, complete in this genome)
1. L-Glutamate => L-Glutamyl 5-phosphate. ATP + L-Glutamate <=> ADP + L-Glutamyl 5-phosphate (R00239, EC 2.7.2.11). Catalysed by glutamate 5-kinase: proB (SK095_12770).
2. L-Glutamyl 5-phosphate => L-Glutamate 5-semialdehyde. L-Glutamate 5-semialdehyde + Orthophosphate + NADP+ <=> L-Glutamyl 5-phosphate + NADPH + H+ (R03313, EC 1.2.1.41). Catalysed by glutamate-5-semialdehyde dehydrogenase: SK095_11725.
3. L-Glutamate 5-semialdehyde <=> (S)-1-Pyrroline-5-carboxylate. L-Glutamate 5-semialdehyde <=> (S)-1-Pyrroline-5-carboxylate + H2O (R03314). Non-enzymatic.
4. (S)-1-Pyrroline-5-carboxylate <=> L-Proline. L-Proline + NADP+ <=> (S)-1-Pyrroline-5-carboxylate + NADPH + H+ (R01251, EC 1.5.1.2). Catalysed by pyrroline-5-carboxylate reductase: proC (SK095_13455).

## Polyamine biosynthesis, arginine => ornithine => putrescine (module M00134, complete in this genome)
1. L-Arginine => L-Ornithine. L-Arginine + H2O <=> L-Ornithine + Urea (R00551, EC 3.5.3.1). Catalysed by arginase: rocF (SK095_12135).
2. L-Ornithine => Putrescine. L-Ornithine <=> Putrescine + CO2 (R00670, EC 4.1.1.17). Catalysed by ornithine decarboxylase: speC (SK095_04790), SK095_10995.

## Proline degradation, proline => glutamate (module M00970, complete in this genome)
1. L-Proline => (S)-1-Pyrroline-5-carboxylate. L-Proline + Quinone <=> (S)-1-Pyrroline-5-carboxylate + Hydroquinone (R01253, EC 1.5.5.2). Catalysed by RHH-type transcriptional regulator, proline utilization regulon repressor / proline dehydrogenase / delta 1-pyrroline-5-carboxylate dehydrogenase: putA (SK095_20775).
2. (S)-1-Pyrroline-5-carboxylate <=> L-Glutamate 5-semialdehyde. L-Glutamate 5-semialdehyde <=> (S)-1-Pyrroline-5-carboxylate + H2O (R03314). Non-enzymatic.
3. L-Glutamate 5-semialdehyde => L-Glutamate. L-Glutamate 5-semialdehyde + NADP+ + H2O <=> L-Glutamate + NADPH + H+ (R13148, EC 1.2.1.88). Catalysed by RHH-type transcriptional regulator, proline utilization regulon repressor / proline dehydrogenase / delta 1-pyrroline-5-carboxylate dehydrogenase: putA.

## Polyamine biosynthesis, arginine => agmatine => putrescine => spermidine (module M00133, partly present)
1. L-Arginine => Agmatine. L-Arginine <=> Agmatine + CO2 (R00566, EC 4.1.1.19). Catalysed by arginine decarboxylase: SK095_04545, SK095_07870; arginine decarboxylase: speA (SK095_13600).
2. Agmatine => Putrescine. Reaction R01157.
3. New starting compound: S-Adenosyl-L-methionine => S-Adenosylmethioninamine. S-Adenosyl-L-methionine + H+ <=> S-Adenosylmethioninamine + CO2 (R00178, EC 4.1.1.50). Catalysed by S-adenosylmethionine decarboxylase: speD (SK095_16295).
4. S-Adenosylmethioninamine + Putrescine => Spermidine. S-Adenosylmethioninamine + Putrescine <=> 5'-Methylthioadenosine + Spermidine (R01920, EC 2.5.1.16). Catalysed by spermidine synthase: speE (SK095_01180).

## Further reactions
N-Acetylputrescine => N4-Acetylaminobutanal. N-Acetylputrescine + H2O + Oxygen <=> N4-Acetylaminobutanal + Ammonia + Hydrogen peroxide (R04025, EC 1.4.3.4). Catalysed by monoamine oxidase: SK095_12265.
(S)-1-Pyrroline-5-carboxylate <=> L-Proline. L-Proline + NAD+ <=> (S)-1-Pyrroline-5-carboxylate + NADH + H+ (R01248, EC 1.5.1.2). Catalysed by pyrroline-5-carboxylate reductase: proC.
4-Guanidinobutanamide => 4-Guanidinobutanoate. 4-Guanidinobutanamide + H2O <=> 4-Guanidinobutanoate + Ammonia (R03180, EC 3.5.1.4). Catalysed by amidase: SK095_16855, SK095_20105.
4-Guanidinobutanal => 4-Guanidinobutanoate. 4-Guanidinobutanal + NAD+ + H2O <=> 4-Guanidinobutanoate + NADH + H+ (R03177, EC 1.2.1.54). Catalysed by 4-guanidinobutyraldehyde dehydrogenase / NAD-dependent aldehyde dehydrogenase: SK095_05730, SK095_15670.
Agmatine => N-Carbamoylputrescine. Agmatine + H2O <=> N-Carbamoylputrescine + Ammonia (R01416, EC 3.5.3.12). Catalysed by agmatine deiminase: aguA (SK095_15435).
N-Carbamoylputrescine => Putrescine. N-Carbamoylputrescine + H2O <=> Putrescine + CO2 + Ammonia (R01152, EC 3.5.1.53). Catalysed by N-carbamoylputrescine amidase: aguB (SK095_15430).
4-Aminobutyraldehyde => 4-Aminobutanoate. 4-Aminobutyraldehyde + NAD+ + H2O <=> 4-Aminobutanoate + NADH + H+ (R02549, EC 1.2.1.19, 1.2.1.-). Catalysed by aminobutyraldehyde dehydrogenase: SK095_05765; 4-guanidinobutyraldehyde dehydrogenase / NAD-dependent aldehyde dehydrogenase: SK095_05730, SK095_15670.
Putrescine => 4-Aminobutyraldehyde. Putrescine + Pyruvate <=> 4-Aminobutyraldehyde + L-Alanine (R08714, EC 2.6.1.113). Catalysed by putrescine---pyruvate transaminase: SK095_15410.
Creatinine => N-Methylhydantoin. Creatinine + H2O <=> N-Methylhydantoin + Ammonia (R02922, EC 3.5.4.21). Catalysed by cytosine/creatinine deaminase: SK095_20445.
N-Methylhydantoin <=> N-Carbamoylsarcosine. ATP + N-Methylhydantoin + 2 H2O <=> ADP + Orthophosphate + N-Carbamoylsarcosine (R03187, EC 3.5.2.14). Catalysed by N-methylhydantoinase A: SK095_08780; N-methylhydantoinase B: SK095_08775.
L-Glutamate 5-semialdehyde => L-Glutamate. L-Glutamate 5-semialdehyde + NAD+ + H2O <=> L-Glutamate + NADH + H+ (R00245, EC 1.2.1.88). Catalysed by RHH-type transcriptional regulator, proline utilization regulon repressor / proline dehydrogenase / delta 1-pyrroline-5-carboxylate dehydrogenase: putA.
(S)-1-Pyrroline-5-carboxylate => L-Glutamate. (S)-1-Pyrroline-5-carboxylate + NAD+ + 2 H2O <=> L-Glutamate + NADH + H+ (R00707, EC 1.2.1.88). Catalysed by RHH-type transcriptional regulator, proline utilization regulon repressor / proline dehydrogenase / delta 1-pyrroline-5-carboxylate dehydrogenase: putA.
L-1-Pyrroline-3-hydroxy-5-carboxylate => Hydroxyproline. Hydroxyproline + NAD+ <=> L-1-Pyrroline-3-hydroxy-5-carboxylate + NADH + H+ (R03291, EC 1.5.1.2). Catalysed by pyrroline-5-carboxylate reductase: proC.
L-1-Pyrroline-3-hydroxy-5-carboxylate => Hydroxyproline. Hydroxyproline + NADP+ <=> L-1-Pyrroline-3-hydroxy-5-carboxylate + NADPH + H+ (R03293, EC 1.5.1.2). Catalysed by pyrroline-5-carboxylate reductase: proC.
L-4-Hydroxyglutamate semialdehyde => L-erythro-4-Hydroxyglutamate. L-erythro-4-Hydroxyglutamate + NADH + H+ <=> L-4-Hydroxyglutamate semialdehyde + NAD+ + H2O (R05051, EC 1.2.1.88). Catalysed by RHH-type transcriptional regulator, proline utilization regulon repressor / proline dehydrogenase / delta 1-pyrroline-5-carboxylate dehydrogenase: putA.
L-erythro-4-Hydroxyglutamate => (4R)-4-Hydroxy-2-oxoglutarate. L-erythro-4-Hydroxyglutamate + 2-Oxoglutarate <=> (4R)-4-Hydroxy-2-oxoglutarate + L-Glutamate (R05052, EC 2.6.1.1). Catalysed by aspartate aminotransferase: SK095_04205.
L-1-Pyrroline-3-hydroxy-5-carboxylate => L-erythro-4-Hydroxyglutamate. L-1-Pyrroline-3-hydroxy-5-carboxylate + NAD+ + 2 H2O <=> L-erythro-4-Hydroxyglutamate + NADH + H+ (R04444, EC 1.2.1.88). Catalysed by RHH-type transcriptional regulator, proline utilization regulon repressor / proline dehydrogenase / delta 1-pyrroline-5-carboxylate dehydrogenase: putA.
L-1-Pyrroline-3-hydroxy-5-carboxylate => L-erythro-4-Hydroxyglutamate. L-1-Pyrroline-3-hydroxy-5-carboxylate + NADP+ + 2 H2O <=> L-erythro-4-Hydroxyglutamate + NADPH + H+ (R04445, EC 1.2.1.88). Catalysed by RHH-type transcriptional regulator, proline utilization regulon repressor / proline dehydrogenase / delta 1-pyrroline-5-carboxylate dehydrogenase: putA.
L-Ornithine <=> L-Proline. L-Ornithine <=> L-Proline + Ammonia (R00671, EC 4.3.1.12). Catalysed by ornithine cyclodeaminase: SK095_12130.
Peptide => L-Proline. Peptide + H2O <=> L-Proline + Peptide (R00135, EC 3.4.11.5). Catalysed by proline iminopeptidase: pip (SK095_18230).

## Modules complete in this genome
Polyamine biosynthesis, arginine => ornithine => putrescine (M00134)
Proline biosynthesis, glutamate => proline (M00015)
Arginine succinyltransferase pathway, arginine => glutamate (M00879)
Proline degradation, proline => glutamate (M00970)
